Cardiolipin Biosynthesis CL(i-15:0/i-17:0/22:0/a-25:0) (PW550109)

Organism: Mus musculus
Category: Metabolic
Propagated by homology from PW477941

Description
Cardiolipin (CL) is an important component of the inner mitochondrial membrane where it constitutes about 20% of the total lipid composition. It is essential for the optimal function of numerous enzymes that are involved in mitochondrial energy metabolism (Wikipedia). Cardiolipin biosynthesis occurs mainly in the mitochondria, but there also exists an alternative synthesis route for CDP-diacylglycerol that takes place in the endoplasmic reticulum. This second route may supplement this pathway. All membrane-localized enzymes are coloured dark green in the image. First, dihydroxyacetone phosphate (or glycerone phosphate) from glycolysis is used by the cytosolic enzyme glycerol-3-phosphate dehydrogenase [NAD(+)] to synthesize sn-glycerol 3-phosphate. Second, the mitochondrial outer membrane enzyme glycerol-3-phosphate acyltransferase esterifies an acyl-group to the sn-1 position of sn-glycerol 3-phosphate to form 1-acyl-sn-glycerol 3-phosphate (lysophosphatidic acid or LPA). Third, the enzyme 1-acyl-sn-glycerol-3-phosphate acyltransferase converts LPA into phosphatidic acid (PA or 1,2-diacyl-sn-glycerol 3-phosphate) by esterifying an acyl-group to the sn-2 position of the glycerol backbone. PA is then transferred to the inner mitochondrial membrane to continue cardiolipin synthesis. Fourth, magnesium-dependent phosphatidate cytidylyltransferase catalyzes the conversion of PA into CDP-diacylglycerol. Fifth, CDP-diacylglycerol--glycerol-3-phosphate 3-phosphatidyltransferase synthesizes phosphatidylglycerophosphate (PGP). Sixth, phosphatidylglycerophosphatase and protein-tyrosine phosphatase dephosphorylates PGP to form phosphatidylglycerol (PG). Last, cardiolipin synthase catalyzes the synthesis of cardiolipin by transferring a phosphatidyl group from a second CDP-diacylglycerol to PG. It requires a divalent metal cation cofactor.

Proteins
Glycerol-3-phosphate dehydrogenase [NAD(+)], cytoplasmic (Gpd1, P13707); Glycerol-3-phosphate dehydrogenase [NAD(+)], cytoplasmic (Gpd1, Q5DTS5); 1-Acyl-sn-glycerol-3-phosphate acyltransferase epsilon (Agpat5, Q9D1E8); 1-acyl-sn-glycerol-3-phosphate acyltransferase epsilon (Agpat5, Q8CGN6); Phosphatidate cytidylyltransferase 2 (Cds2, Q99L43); Phosphatidate cytidylyltransferase 2 (Cds2, Q6NSU1); CDP-diacylglycerol--glycerol-3-phosphate 3-phosphatidyltransferase, mitochondrial (Pgs1, Q8BHF7); CDP-diacylglycerol--glycerol-3-phosphate 3-phosphatidyltransferase, mitochondrial (Pgs1, Q8R4R7); Phosphatidylglycerophosphatase and protein-tyrosine phosphatase 1 (Ptpmt1, Q66GT5); Phosphatidylglycerophosphatase and protein-tyrosine phosphatase 1 (Ptpmt1, Q9D622); Glycerol-3-phosphate acyltransferase; Cardiolipin synthase

Genes in the diagram
Gpam, Crls1

Metabolites
CDP-DG(i-15:0/i-17:0); Coenzyme A; Cytidine monophosphate; Cytidine triphosphate; Dihydroxyacetone phosphate; Glycerol 3-phosphate; Hydrogen Ion; Isoheptadecanoyl-CoA; Isopentadecanoyl-CoA; LysoPA(i-15:0/0:0); NAD; NADH; PA(i-15:0/i-17:0); PG(16:0/16:0); Phosphate; Pyrophosphate; Water

Reactions among these elements
1. Dihydroxyacetone phosphate + NADH => Glycerol 3-phosphate + NAD; enzyme: Glycerol-3-phosphate dehydrogenase [NAD(+)], cytoplasmic (Gpd1)
2. Isopentadecanoyl-CoA + Glycerol 3-phosphate => Coenzyme A + LysoPA(i-15:0/0:0); enzyme: Glycerol-3-phosphate acyltransferase